698950.3 (emmamglass/Gardnerella_Pangenome): Exchange and demand reactions
Organism: Gardnerella vaginalis 284V
48 reactions.

Boundary reactions, extracellular, both ways: 4MOP; L-Histidine; Ca2+; Squalene 2,3-oxide; Mg; Na+; fe3; Manganese(IV) oxide; FADH2; Phosphatidylethanolamine; K+; Tetrathionate; 3MOP; Co3+; TPP; Dethiobiotin; H+; methymenaquinol 7; D-mannose-6-phosphate; Ubiquinone-8; Phosphate; L-Alanine; L-Arginine; L-Asparagine; L-Aspartate; L-Cysteine; L-Glutamine; L-Glutamate; Glycine; L-Isoleucine; L-Leucine; L-Lysine; L-Methionine; L-Phenylalanine; L-Proline; L-Serine; L-Threonine; L-Tryptophan; L-Tyrosine; L-Valine; D-Glucose; Co2+; Mn2+; Fe2+; Cl-; Histidine; Sulfite.

Boundary reactions, cytosol, leaves the system: Biomass.